Achromobacter xylosoxidans GCA_001299195.1 (cristalzucsd/Achromobacter_xylosoxidans): Transport, Inner Membrane (part 2 of 2)
Organism: Achromobacter xylosoxidans
256 reactions and 215 genes.
The model file names no subsystems; reactions are grouped by the subsystem or pathway that their identifiers have in BiGG, VMH, KEGG or MetaCyc, so a group may be only a fragment of its pathway.

- L-Phenylalanine [cytoplasm] → L-Phenylalanine [periplasm]. L-phenylalanine transport out (periplasm), encoded by G_CUI66171__46__1.
- Quinate [periplasm] ⇌ Quinate [cytoplasm]. Quinate transport (periplasm), no gene assigned.
- L Cystine [cytoplasm] → L Cystine [periplasm]. Cystine efflux transport, encoded by G_CUI85222__46__1.
- H+ [periplasm] + 4-Hydroxybenzoate [cytoplasm] → H+ [cytoplasm] + 4-Hydroxybenzoate [periplasm]. 4-hydroxybenzoate transport out via antiporter, encoded by G_CUI56205__46__1.
- H+ [periplasm] + L-Isoleucine [periplasm] → H+ [cytoplasm] + L-Isoleucine [cytoplasm]. L-isoleucine reversible transport via proton symport (periplasm), no gene assigned.
- H+ [periplasm] + 1-O-methyl-Beta-D-glucuronate [periplasm] → 1-O-methyl-Beta-D-glucuronate [cytoplasm] + H+ [cytoplasm]. 1-O-methyl-Beta-D-glucuronate transport via proton symport (periplasm), no gene assigned.
- Cu+ [cytoplasm] → Cu+ [periplasm]. Copper transport out via permease (no H+), encoded by G_CUI83479__46__1 or G_CUI94403__46__1 or G_CUI89488__46__1 or G_CUI94403__46__1 or G_CUI97591__46__1 or G_CUI39656__46__1 or G_CUI39656__46__1.
- H+ [periplasm] + Urate [periplasm] → H+ [cytoplasm] + Urate [cytoplasm]. Uric acid transporter, encoded by G_CUJ04946__46__1 or G_CUI60617__46__1.
- L-Valine [periplasm] + H+ [periplasm] → H+ [cytoplasm] + L-Valine [cytoplasm]. L-valine reversible transport via proton symport (periplasm), no gene assigned.
- (S)-Propane-1,2-diol [periplasm] ⇌ (S)-Propane-1,2-diol [cytoplasm]. (S)-Propane-1,2-diol facilitated transport (periplasm), no gene assigned.
- Fumarate [periplasm] + 3 H+ [periplasm] → 3 H+ [cytoplasm] + Fumarate [cytoplasm]. Fumarate transport via proton symport (3 H) (periplasm), no gene assigned.
- 2-tetradec-7-enoyl-sn-glycerol 3-phosphate [periplasm] → 2-tetradec-7-enoyl-sn-glycerol 3-phosphate [cytoplasm]. 2-Acyl-sn-glycero-3-phosphatidate (n-C14:1) transporter via facilitated diffusion (periplasm), encoded by G_CUI86758__46__1.
- 2-octadecanoyl-sn-glycerol 3-phosphate [periplasm] → 2-octadecanoyl-sn-glycerol 3-phosphate [cytoplasm]. 2-Acyl-sn-glycero-3-phosphatidate (n-C18:0) transporter via facilitated diffusion (periplasm), encoded by G_CUI86758__46__1.
- 2-hexadecanoyl-sn-glycerol 3-phosphate [periplasm] → 2-hexadecanoyl-sn-glycerol 3-phosphate [cytoplasm]. 2-Acyl-sn-glycero-3-phosphatidate (n-C16:0) transporter via facilitated diffusion (periplasm), encoded by G_CUI86758__46__1.
- 2-tetradecanoyl-sn-glycerol 3-phosphate [periplasm] → 2-tetradecanoyl-sn-glycerol 3-phosphate [cytoplasm]. 2-Acyl-sn-glycero-3-phosphatidate (n-C14:0) transporter via facilitated diffusion (periplasm), encoded by G_CUI86758__46__1.
- 2-Acyl-sn-glycero-3-phosphoethanolamine (n-C18:1) [periplasm] → 2-Acyl-sn-glycero-3-phosphoethanolamine (n-C18:1) [cytoplasm]. 2-Acyl-sn-glycero-3-phosphoethanolamine (n-C18:1) transporter via facilitated diffusion (periplasm), encoded by G_CUI86758__46__1.
- 2-Acyl-sn-glycero-3-phosphoglycerol (n-C12:0) [periplasm] → 2-Acyl-sn-glycero-3-phosphoglycerol (n-C12:0) [cytoplasm]. 2-Acyl-sn-glycero-3-phosphoglycerol (n-C12:0) transporter via facilitated diffusion (periplasm), encoded by G_CUI86758__46__1.
- 2-octadec-11-enoyl-sn-glycerol 3-phosphate [periplasm] → 2-octadec-11-enoyl-sn-glycerol 3-phosphate [cytoplasm]. 2-Acyl-sn-glycero-3-phosphatidate (n-C18:1) transporter via facilitated diffusion (periplasm), encoded by G_CUI86758__46__1.
- 2-hexadec-9-enoyl-sn-glycerol 3-phosphate [periplasm] → 2-hexadec-9-enoyl-sn-glycerol 3-phosphate [cytoplasm]. 2-Acyl-sn-glycero-3-phosphatidate (n-C16:1) transporter via facilitated diffusion (periplasm), encoded by G_CUI86758__46__1.
- 2-Acyl-sn-glycero-3-phosphoethanolamine (n-C16:1) [periplasm] → 2-Acyl-sn-glycero-3-phosphoethanolamine (n-C16:1) [cytoplasm]. 2-Acyl-sn-glycero-3-phosphoethanolamine (n-C16:1) transporter via facilitated diffusion (periplasm), encoded by G_CUI86758__46__1.
- 2-Acyl-sn-glycero-3-phosphoethanolamine (n-C14:1) [periplasm] → 2-Acyl-sn-glycero-3-phosphoethanolamine (n-C14:1) [cytoplasm]. 2-Acyl-sn-glycero-3-phosphoethanolamine (n-C14:1) transporter via facilitated diffusion (periplasm), encoded by G_CUI86758__46__1.
- 2-Acyl-sn-glycero-3-phosphoethanolamine (n-C18:0) [periplasm] → 2-Acyl-sn-glycero-3-phosphoethanolamine (n-C18:0) [cytoplasm]. 2-Acyl-sn-glycero-3-phosphoethanolamine (n-C18:0) transporter via facilitated diffusion (periplasm), encoded by G_CUI86758__46__1.
- 2-Acyl-sn-glycero-3-phosphoethanolamine (n-C16:0) [periplasm] → 2-Acyl-sn-glycero-3-phosphoethanolamine (n-C16:0) [cytoplasm]. 2-Acyl-sn-glycero-3-phosphoethanolamine (n-C16:0) transporter via facilitated diffusion (periplasm), encoded by G_CUI86758__46__1.
- 2-Acyl-sn-glycero-3-phosphoethanolamine (n-C14:0) [periplasm] → 2-Acyl-sn-glycero-3-phosphoethanolamine (n-C14:0) [cytoplasm]. 2-Acyl-sn-glycero-3-phosphoethanolamine (n-C14:0) transporter via facilitated diffusion (periplasm), encoded by G_CUI86758__46__1.
- 2-Acyl-sn-glycero-3-phosphoglycerol (n-C16:0) [periplasm] → 2-Acyl-sn-glycero-3-phosphoglycerol (n-C16:0) [cytoplasm]. 2-Acyl-sn-glycero-3-phosphoglycerol (n-C16:0) transporter via facilitated diffusion (periplasm), encoded by G_CUI86758__46__1.
- 2-Acyl-sn-glycero-3-phosphoglycerol (n-C14:0) [periplasm] → 2-Acyl-sn-glycero-3-phosphoglycerol (n-C14:0) [cytoplasm]. 2-Acyl-sn-glycero-3-phosphoglycerol (n-C14:0) transporter via facilitated diffusion (periplasm), encoded by G_CUI86758__46__1.
- 2-Acyl-sn-glycero-3-phosphoglycerol (n-C18:1) [periplasm] → 2-Acyl-sn-glycero-3-phosphoglycerol (n-C18:1) [cytoplasm]. 2-Acyl-sn-glycero-3-phosphoglycerol (n-C18:1) transporter via facilitated diffusion (periplasm), encoded by G_CUI86758__46__1.
- 2-Acyl-sn-glycero-3-phosphoglycerol (n-C16:1) [periplasm] → 2-Acyl-sn-glycero-3-phosphoglycerol (n-C16:1) [cytoplasm]. 2-Acyl-sn-glycero-3-phosphoglycerol (n-C16:1) transporter via facilitated diffusion (periplasm), encoded by G_CUI86758__46__1.
- 2-Acyl-sn-glycero-3-phosphoglycerol (n-C14:1) [periplasm] → 2-Acyl-sn-glycero-3-phosphoglycerol (n-C14:1) [cytoplasm]. 2-Acyl-sn-glycero-3-phosphoglycerol (n-C14:1) transporter via facilitated diffusion (periplasm), encoded by G_CUI86758__46__1.
- 2-Acyl-sn-glycero-3-phosphoglycerol (n-C18:0) [periplasm] → 2-Acyl-sn-glycero-3-phosphoglycerol (n-C18:0) [cytoplasm]. 2-Acyl-sn-glycero-3-phosphoglycerol (n-C18:0) transporter via facilitated diffusion (periplasm), encoded by G_CUI86758__46__1.
- 2-dodecanoyl-sn-glycerol 3-phosphate [periplasm] → 2-dodecanoyl-sn-glycerol 3-phosphate [cytoplasm]. 2-Acyl-sn-glycero-3-phosphatidate (n-C12:0) transporter via facilitated diffusion (periplasm), encoded by G_CUI86758__46__1.
- 2-Acyl-sn-glycero-3-phosphoethanolamine (n-C12:0) [periplasm] → 2-Acyl-sn-glycero-3-phosphoethanolamine (n-C12:0) [cytoplasm]. 2-Acyl-sn-glycero-3-phosphoethanolamine (n-C12:0) transporter via facilitated diffusion (periplasm), encoded by G_CUI86758__46__1.
- H+ [periplasm] + Manganese [periplasm] → H+ [cytoplasm] + Manganese [cytoplasm]. Manganese (Mn+2) transport in via proton symport (periplasm), encoded by G_CUI34038__46__1.
- Phenylpropanoate [periplasm] + H+ [periplasm] ⇌ H+ [cytoplasm] + Phenylpropanoate [cytoplasm]. 3-phenylpropionate transport via proton symport, reversible (periplasm), encoded by G_CUI55484__46__1.
- Poly-?-1,6-N-acetyl-D-glucosamine [cytoplasm] → Poly-?-1,6-N-acetyl-D-glucosamine [periplasm]. Transport of poly-?-1,6-N-acetyl-D-glucosamine (poly-?-1,6-N-acetyl-D-glucosamine synthase), encoded by G_CUI78977__46__1.
- ATP [cytoplasm] + H2O [cytoplasm] + Coprogen [periplasm] → H+ [cytoplasm] + ADP [cytoplasm] + Phosphate [cytoplasm] + Coprogen [cytoplasm]. Coprogen transport via ABC system (periplasm), encoded by G_CUJ30330__46__1 and G_CUI53520__46__1.
- H+ [periplasm] + Inosine [periplasm] → H+ [cytoplasm] + Inosine [cytoplasm]. Inosine transport in via proton symport (periplasm), encoded by G_CUJ41231__46__1 and G_CUJ41183__46__1.
- H+ [periplasm] + Xanthosine [periplasm] ⇌ H+ [cytoplasm] + Xanthosine [cytoplasm]. Xanthosine transport via proton symport (periplasm), encoded by G_CUJ41217__46__1.
- H+ [periplasm] + L-Galactonate [periplasm] → H+ [cytoplasm] + L-Galactonate [cytoplasm]. L-galactonate transport via proton symport (periplasm), encoded by G_CUI60754__46__1.
- H+ [periplasm] + D-Galactonate [periplasm] → H+ [cytoplasm] + D-Galactonate [cytoplasm]. D-galactonate transport via proton symport (periplasm), encoded by G_CUI60754__46__1.
- H+ [periplasm] + D-Glucarate [periplasm] ⇌ H+ [cytoplasm] + D-Glucarate [cytoplasm]. D-glucarate transport via proton symport, reversible (periplasm), encoded by G_CUI60754__46__1.
- H+ [periplasm] + (R)-Glycerate [periplasm] ⇌ H+ [cytoplasm] + (R)-Glycerate [cytoplasm]. D-glycerate transport via proton symport, reversible (periplasm), encoded by G_CUI60754__46__1 or G_CUI60754__46__1.
- H+ [periplasm] + D-Galactarate [periplasm] ⇌ H+ [cytoplasm] + D-Galactarate [cytoplasm]. D-galactarte transport via proton symport, reversible (periplasm), encoded by G_CUI60754__46__1.
- ATP [cytoplasm] + H2O [cytoplasm] + Thiamin [periplasm] → H+ [cytoplasm] + ADP [cytoplasm] + Phosphate [cytoplasm] + Thiamin [cytoplasm]. Thiamine transport via ABC system (periplasm), encoded by G_CUJ37495__46__1.
- ATP [cytoplasm] + D-Xylose [periplasm] + H2O [cytoplasm] → H+ [cytoplasm] + ADP [cytoplasm] + Phosphate [cytoplasm] + D-Xylose [cytoplasm]. D-xylose transport via ABC system (periplasm), encoded by G_CUJ29806__46__1 and G_CUJ29821__46__1 and G_CUJ29838__46__1.
- D-Allose [periplasm] + ATP [cytoplasm] + H2O [cytoplasm] → H+ [cytoplasm] + D-Allose [cytoplasm] + ADP [cytoplasm] + Phosphate [cytoplasm]. D-allose transport via ABC system (periplasm), encoded by G_CUJ29821__46__1.
- Sodium [periplasm] + L-Proline [periplasm] → L-Proline [cytoplasm] + Sodium [cytoplasm]. Na+/Proline-L symporter (periplasm), encoded by G_CUI91200__46__1.
- ATP [cytoplasm] + Adenosylcobalamin [periplasm] + H2O [cytoplasm] → Adenosylcobalamin [cytoplasm] + H+ [cytoplasm] + ADP [cytoplasm] + Phosphate [cytoplasm]. Adenosylcobalamin transport via ABC system (periplasm), encoded by G_CUJ30330__46__1 and G_CUJ30314__46__1.
- ATP [cytoplasm] + D-Ribose [periplasm] + H2O [cytoplasm] → H+ [cytoplasm] + D-Ribose [cytoplasm] + ADP [cytoplasm] + Phosphate [cytoplasm]. D-ribose transport via ABC system (periplasm) (EC 3.6.3.17), encoded by G_CUJ29838__46__1 and G_CUJ29821__46__1.
- D-Galactose [periplasm] + ATP [cytoplasm] + H2O [cytoplasm] → H+ [cytoplasm] + ADP [cytoplasm] + Phosphate [cytoplasm] + D-Galactose [cytoplasm]. D-galactose transport via ABC system (periplasm) (EC 3.6.3.17), encoded by G_CUJ29838__46__1 and G_CUJ29821__46__1.
- Arsenite [cytoplasm] + ATP [cytoplasm] + H2O [cytoplasm] → H+ [cytoplasm] + ADP [cytoplasm] + Phosphate [cytoplasm] + Arsenite [periplasm]. Arsenite efflux via ATP hydrolysis (periplasm) (EC 3.6.3.16), encoded by G_CUI99228__46__1.
- ATP [cytoplasm] + H2O [cytoplasm] + D-Glucose [periplasm] → H+ [cytoplasm] + ADP [cytoplasm] + Phosphate [cytoplasm] + D-Glucose [cytoplasm]. D-glucose transport via ABC system (periplasm) (EC 3.6.3.17), encoded by G_CUJ29821__46__1 and G_CUJ29838__46__1.
- 2 H+ [periplasm] + Orotate [periplasm] → 2 H+ [cytoplasm] + Orotate [cytoplasm]. Orotate transport via proton symport (2 H) (periplasm), encoded by G_CUJ02277__46__1.
- (2R,4S)-2-methyl-2,3,3,4-tetrahydroxytetrahydrofuran [periplasm] + ATP [cytoplasm] + H2O [cytoplasm] → H+ [cytoplasm] + (2R,4S)-2-methyl-2,3,3,4-tetrahydroxytetrahydrofuran [cytoplasm] + ADP [cytoplasm] + Phosphate [cytoplasm]. Autoinducer-2 ABC transporter, encoded by G_CUJ29821__46__1.
- H+ [periplasm] + Cyanate [periplasm] → H+ [cytoplasm] + Cyanate [cytoplasm]. Cyanate transport via proton symport (periplasm), encoded by G_CUJ01213__46__1.
- H+ [periplasm] + Deoxyuridine [periplasm] → Deoxyuridine [cytoplasm] + H+ [cytoplasm]. Deoxyuridine transport in via proton symport (periplasm), encoded by G_CUI35985__46__1.
- H+ [periplasm] + L-Xylulose [periplasm] → H+ [cytoplasm] + L-Xylulose [cytoplasm]. L-xylulose transport in via proton symport (periplasm), encoded by G_CUI95334__46__1 and G_CUI80204__46__1 and G_CUI80222__46__1.
- Deoxyinosine [periplasm] + H+ [periplasm] → H+ [cytoplasm] + Deoxyinosine [cytoplasm]. Deoxyinosine transport in via proton symport (periplasm), encoded by G_CUI36757__46__1.
- ATP [cytoplasm] + H2O [cytoplasm] + Ethanesulfonate [periplasm] → H+ [cytoplasm] + ADP [cytoplasm] + Phosphate [cytoplasm] + Ethanesulfonate [cytoplasm]. Ethanesulfonate transport via ABC system (periplasm), encoded by G_CUJ42012__46__1 and G_CUJ42100__46__1 and G_CUJ42136__46__1.
- Methylphosphonic acid [periplasm] + ATP [cytoplasm] + H2O [cytoplasm] → H+ [cytoplasm] + Methylphosphonic acid [cytoplasm] + ADP [cytoplasm] + Phosphate [cytoplasm]. Methylpshophonic acid abc transporter, encoded by G_CUJ17012__46__1 and G_CUJ16981__46__1 and (G_CUJ16993__46__1 or G_CUJ16993__46__1).
- Maltose [periplasm] + ATP [cytoplasm] + H2O [cytoplasm] → H+ [cytoplasm] + Maltose [cytoplasm] + ADP [cytoplasm] + Phosphate [cytoplasm]. Maltose transport via ABC system (periplasm) (EC 3.6.3.19), encoded by G_CUJ23840__46__1 and G_CUJ24418__46__1 and G_CUJ24402__46__1 and G_CUJ46110__46__1 and G_CUJ46133__46__1 and G_CUJ28259__46__1 and G_CUI92949__46__1 and G_CUI79179__46__1 and G_CUI54544__46__1 and G_CUI52925__46__1 and G_CUI47109__46__1 and G_CUI27081__46__1 and G_CUJ05017__46__1 and G_CUJ05280__46__1 and G_CUI59963__46__1 and G_CUI59945__46__1.
- ATP [cytoplasm] + H2O [cytoplasm] + Maltohexaose [periplasm] → H+ [cytoplasm] + ADP [cytoplasm] + Phosphate [cytoplasm] + Maltohexaose [cytoplasm]. Maltohexaose transport via ABC system (periplasm), encoded by G_CUJ23840__46__1 and G_CUJ24418__46__1 and G_CUJ24402__46__1 and G_CUJ46110__46__1 and G_CUJ46133__46__1 and G_CUJ28259__46__1 and G_CUI92949__46__1 and G_CUI79179__46__1 and G_CUI54544__46__1 and G_CUI52925__46__1 and G_CUI47109__46__1 and G_CUI27081__46__1 and G_CUJ05017__46__1 and G_CUJ05280__46__1 and G_CUI59963__46__1 and G_CUI59945__46__1.
- ATP [cytoplasm] + Maltotriose [periplasm] + H2O [cytoplasm] → H+ [cytoplasm] + ADP [cytoplasm] + Phosphate [cytoplasm] + Maltotriose [cytoplasm]. Maltotriose transport via ABC system (periplasm) (EC 3.6.3), encoded by G_CUJ23840__46__1 and G_CUJ24418__46__1 and G_CUJ24402__46__1 and G_CUJ46110__46__1 and G_CUJ46133__46__1 and G_CUJ28259__46__1 and G_CUI92949__46__1 and G_CUI79179__46__1 and G_CUI54544__46__1 and G_CUI52925__46__1 and G_CUI47109__46__1 and G_CUI27081__46__1 and G_CUJ05017__46__1 and G_CUJ05280__46__1 and G_CUI59963__46__1 and G_CUI59945__46__1.
- Maltotetraose [periplasm] + ATP [cytoplasm] + H2O [cytoplasm] → H+ [cytoplasm] + ADP [cytoplasm] + Phosphate [cytoplasm] + Maltotetraose [cytoplasm]. Maltotetraose transport via ABC system (periplasm) (EC 3.6.3), encoded by G_CUJ23840__46__1 and G_CUJ24418__46__1 and G_CUJ24402__46__1 and G_CUJ46110__46__1 and G_CUJ46133__46__1 and G_CUJ28259__46__1 and G_CUI92949__46__1 and G_CUI79179__46__1 and G_CUI54544__46__1 and G_CUI52925__46__1 and G_CUI47109__46__1 and G_CUI27081__46__1 and G_CUJ05017__46__1 and G_CUJ05280__46__1 and G_CUI59963__46__1 and G_CUI59945__46__1.
- H+ [periplasm] + D-Xylose [periplasm] → H+ [cytoplasm] + D-Xylose [cytoplasm]. D-xylose transport in via proton symport (periplasm), encoded by G_CUI26940__46__1.
- Fused thiol:disulfide interchange protein (reduced) [cytoplasm] + Protein disulfide isomerase II (oxidized) [periplasm] → Fused thiol:disulfide interchange protein (oxidized) [cytoplasm] + Protein disulfide isomerase II (reduced) [periplasm]. Thiol:disulfide reductase (DsbC), encoded by G_CUJ07438__46__1.
- ATP [cytoplasm] + Glycerol 2-phosphate [periplasm] + H2O [cytoplasm] → H+ [cytoplasm] + ADP [cytoplasm] + Phosphate [cytoplasm] + Glycerol 2-phosphate [cytoplasm]. Sn-Glycerol 2-phosphate transport via ABC system (periplasm), encoded by G_CUI49202__46__1 and G_CUI49145__46__1 and G_CUI49164__46__1 and G_CUI49183__46__1.
- ATP [cytoplasm] + H2O [cytoplasm] + Glycerophosphoserine [periplasm] → Glycerophosphoserine [cytoplasm] + H+ [cytoplasm] + ADP [cytoplasm] + Phosphate [cytoplasm]. Sn-glycerol-3-phosphoserine transport via ABC system (periplasm), encoded by G_CUI49202__46__1 and G_CUI49145__46__1 and G_CUI49164__46__1 and G_CUI49183__46__1.
- ATP [cytoplasm] + H2O [cytoplasm] + Sn-Glycero-3-phospho-1-inositol [periplasm] → H+ [cytoplasm] + ADP [cytoplasm] + Phosphate [cytoplasm] + Sn-Glycero-3-phospho-1-inositol [cytoplasm]. Sn-glycerol-3-phosphoethanolamine transport via ABC system (periplasm), encoded by G_CUI49202__46__1 and G_CUI49145__46__1 and G_CUI49164__46__1 and G_CUI49183__46__1.
- ATP [cytoplasm] + H2O [cytoplasm] + Glycerophosphoglycerol [periplasm] → Glycerophosphoglycerol [cytoplasm] + H+ [cytoplasm] + ADP [cytoplasm] + Phosphate [cytoplasm]. Sn-glycerol-3-phosphoglycerol transport via ABC system (periplasm), encoded by G_CUI49202__46__1 and G_CUI49145__46__1 and G_CUI49164__46__1 and G_CUI49183__46__1.
- ATP [cytoplasm] + H2O [cytoplasm] + Glycerol 3-phosphate [periplasm] → H+ [cytoplasm] + Glycerol 3-phosphate [cytoplasm] + ADP [cytoplasm] + Phosphate [cytoplasm]. Sn-Glycerol 3-phosphate transport via ABC system (periplasm) (EC 3.6.3.20), encoded by G_CUI49202__46__1 and G_CUI49145__46__1 and G_CUI49164__46__1 and G_CUI49183__46__1.
- 1,4-alpha-D-glucan [periplasm] + ATP [cytoplasm] + H2O [cytoplasm] → H+ [cytoplasm] + ADP [cytoplasm] + Phosphate [cytoplasm] + 1,4-alpha-D-glucan [cytoplasm]. 1,4-alpha-D-glucan transport via ABC system (periplasm), encoded by G_CUI49145__46__1 and G_CUI49183__46__1.
- Phosphoenolpyruvate [cytoplasm] + L-Ascorbate [periplasm] → L-ascorbate-6-phosphate [cytoplasm] + Pyruvate [cytoplasm]. L-ascorbate transport via PEP:Pyr PTS (periplasm), encoded by G_CUI79784__46__1.
- Phosphoenolpyruvate [cytoplasm] + D-Fructose [periplasm] → D-Fructose 1-phosphate [cytoplasm] + Pyruvate [cytoplasm]. D-fructose transport via PEP:Pyr PTS (periplasm), encoded by G_CUI79784__46__1 and G_CUI79804__46__1.
- Phosphoenolpyruvate [cytoplasm] + 2(alpha-D-Mannosyl)-D-glycerate [periplasm] → 2(alpha-D-Mannosyl-6-phosphate)-D-glycerate [cytoplasm] + Pyruvate [cytoplasm]. 2-O-alpha-mannosyl-D-glycerate transport via PEP:Pyr PTS (periplasm), encoded by G_CUI75806__46__1 and G_CUI79784__46__1.
- Phosphoenolpyruvate [cytoplasm] + D-Mannitol [periplasm] → D-Mannitol 1-phosphate [cytoplasm] + Pyruvate [cytoplasm]. Mannitol transport via PEP:Pyr PTS (periplasm), encoded by G_CUI79784__46__1.
- Phosphoenolpyruvate [cytoplasm] + D-Glucose [periplasm] → D-Glucose 6-phosphate [cytoplasm] + Pyruvate [cytoplasm]. D-glucose transport via PEP:Pyr PTS (periplasm), encoded by G_CUI79784__46__1.
- Phosphoenolpyruvate [cytoplasm] + N-Acetylmuramate [periplasm] → N-acetylmuramate 6-phosphate [cytoplasm] + Pyruvate [cytoplasm]. N-acetylmuramate transport via PEP:Pyr PTS (periplasm), encoded by G_CUI79784__46__1.
- D-Mannose [periplasm] + Phosphoenolpyruvate [cytoplasm] → D-Mannose 6-phosphate [cytoplasm] + Pyruvate [cytoplasm]. D-mannose transport via PEP:Pyr PTS (periplasm), encoded by G_CUI79784__46__1.
- Maltose [periplasm] + Phosphoenolpyruvate [cytoplasm] → Maltose 6'-phosphate [cytoplasm] + Pyruvate [cytoplasm]. Maltose transport via PEP:Pyr PTS (periplasm), encoded by G_CUI79784__46__1.
- Phosphoenolpyruvate [cytoplasm] + D-Fructose [periplasm] → D-Fructose 6-phosphate [cytoplasm] + Pyruvate [cytoplasm]. Fructose transport via PEP:Pyr PTS (f6p generating) (periplasm), encoded by G_CUI79784__46__1.
- Phosphoenolpyruvate [cytoplasm] + D-Glucosamine [periplasm] → D-Glucosamine 6-phosphate [cytoplasm] + Pyruvate [cytoplasm]. D-glucosamine transport via PEP:Pyr PTS (periplasm), encoded by G_CUI79784__46__1.
- Phosphoenolpyruvate [cytoplasm] + 2 Deoxy D glucose [periplasm] → 2 Deoxy D glucose 6 phosphate [cytoplasm] + Pyruvate [cytoplasm]. 2-Deoxy-D-glucose transport via PEP:Pyr PTS (periplasm), encoded by G_CUI79784__46__1.
- Phosphoenolpyruvate [cytoplasm] + Arbutin [periplasm] → Arbutin 6-phosphate [cytoplasm] + Pyruvate [cytoplasm]. Arbutin transport via PEP:Pyr PTS (periplasm), encoded by G_CUI79784__46__1.
- Phosphoenolpyruvate [cytoplasm] + Cellobiose [extracellular] → 6-Phospho-beta-D-glucosyl-(1,4)-D-glucose [cytoplasm] + Pyruvate [cytoplasm]. Cellobiose transport via PEPPyr PTS, encoded by G_CUI79784__46__1 and G_CUJ01113__46__1.
- N,N'-diacetylchitobiose [periplasm] + Phosphoenolpyruvate [cytoplasm] → Diacetylchitobiose-6-phosphate [cytoplasm] + Pyruvate [cytoplasm]. Chitobiose transport via PEP:Pyr PTS (periplasm), encoded by G_CUI79784__46__1 and G_CUJ01113__46__1.
- H+ [periplasm] + 3-hydroxycinnamic acid [periplasm] ⇌ H+ [cytoplasm] + 3-hydroxycinnamic acid [cytoplasm]. 3-hydroxycinnamic acid transport via proton symport, reversible (periplasm), encoded by G_CUJ04676__46__1.
- H+ [periplasm] + 3-(3-hydroxy-phenyl)propionate [periplasm] ⇌ H+ [cytoplasm] + 3-(3-hydroxy-phenyl)propionate [cytoplasm]. 3-(3-hydroxyphenyl)propionate transport via proton symport, reversible (periplasm), encoded by G_CUJ04676__46__1.
- ATP [cytoplasm] + H2O [cytoplasm] + Protoheme [cytoplasm] → H+ [cytoplasm] + Protoheme [periplasm] + ADP [cytoplasm] + Phosphate [cytoplasm]. Protoheme transport via ABC system (periplasm) (EC 3.6.3.41), encoded by (G_CUI81224__46__1 or G_CUI81262__46__1) and G_CUI81299__46__1 and G_CUI81277__46__1 and G_CUI81262__46__1.
- D-Alanyl-D-alanine [periplasm] + ATP [cytoplasm] + H2O [cytoplasm] → H+ [cytoplasm] + ADP [cytoplasm] + Phosphate [cytoplasm] + D-Alanyl-D-alanine [cytoplasm]. D-alanyl-D-alanine (DalaDala) transport via ABC system (periplasm), no gene assigned.
- H+ [periplasm] + D-Alanine [periplasm] → H+ [cytoplasm] + D-Alanine [cytoplasm]. D-alanine transport in via proton symport (periplasm), no gene assigned.
- ATP [cytoplasm] + L-Threonine [periplasm] + H2O [cytoplasm] → L-Threonine [cytoplasm] + H+ [cytoplasm] + ADP [cytoplasm] + Phosphate [cytoplasm]. L-threonine transport via ABC system (periplasm), encoded by (G_CUI65047__46__1 or G_CUI49339__46__1 or G_CUI49339__46__1 or G_CUI47878__46__1 or G_CUI34189__46__1 or G_CUJ35992__46__1 or G_CUI73594__46__1) and (G_CUI49321__46__1 or G_CUI47862__46__1 or G_CUI34209__46__1 or G_CUJ37030__46__1 or G_CUJ35977__46__1 or G_CUI73576__46__1) and (G_CUI49301__46__1 or G_CUI34223__46__1 or G_CUJ35961__46__1) and (G_CUI49283__46__1 or G_CUI34240__46__1 or G_CUJ35944__46__1) and (G_CUI49266__46__1 or G_CUI49041__46__1).
- L-Threonine [cytoplasm] + H+ [periplasm] → H+ [cytoplasm] + L-Threonine [periplasm]. L-threonine efflux transport via proton antiport (periplasm), encoded by G_CUI74179__46__1.
- Sodium [periplasm] + L-Threonine [periplasm] → L-Threonine [cytoplasm] + Sodium [cytoplasm]. L-threonine  via sodium symport (periplasm), encoded by G_CUI51715__46__1.
- H+ [periplasm] + L-Threonine [periplasm] → L-Threonine [cytoplasm] + H+ [cytoplasm]. L-threonine reversible transport via proton symport (periplasm), encoded by G_CUI82955__46__1 or G_CUJ22063__46__1.
- ATP [cytoplasm] + H2O [cytoplasm] + L-Arginine [periplasm] → H+ [cytoplasm] + L-Arginine [cytoplasm] + ADP [cytoplasm] + Phosphate [cytoplasm]. L-arginine transport via ABC system (periplasm) (EC 3.6.3.21), encoded by (G_CUJ22635__46__1 and G_CUJ30642__46__1 and G_CUJ30625__46__1) or (G_CUI33907__46__1 and G_CUJ30642__46__1 and G_CUI53550__46__1 and G_CUJ22635__46__1 and G_CUI53537__46__1).
- L-Arginine [cytoplasm] + H+ [periplasm] → H+ [cytoplasm] + L-Arginine [periplasm]. L-arginine transport out via proton antiport (cytoplasm to periplasm), encoded by G_CUI93810__46__1 or G_CUI76370__46__1.
- Agmatine [cytoplasm] + L-Arginine [periplasm] ⇌ L-Arginine [cytoplasm] + Agmatine [periplasm]. Arginine/agmatine antiport (periplasm), encoded by G_CUJ44325__46__1.
- ATP [cytoplasm] + Choline [periplasm] + H2O [cytoplasm] → H+ [cytoplasm] + Choline [cytoplasm] + ADP [cytoplasm] + Phosphate [cytoplasm]. Choline transport via ABC system (periplasm), encoded by G_CUJ37153__46__1 and G_CUJ37169__46__1 and G_CUJ37178__46__1.
- H+ [periplasm] + Choline [cytoplasm] → H+ [cytoplasm] + Choline [periplasm]. Choline transport via proton antiport (periplasm), encoded by G_CUJ08971__46__1.
- H+ [periplasm] + Choline [periplasm] → H+ [cytoplasm] + Choline [cytoplasm]. Choline transport via proton symport (periplasm), encoded by G_CUI87632__46__1.
- L-Cysteine [cytoplasm] + ATP [cytoplasm] + H2O [cytoplasm] → H+ [cytoplasm] + ADP [cytoplasm] + Phosphate [cytoplasm] + L-Cysteine [periplasm]. L-cysteine export via ABC system (cytoplasm to periplasm) (EC 3.6.3.21), encoded by G_CUI82706__46__1 and G_CUI75614__46__1.
- ATP [cytoplasm] + L-Cysteine [periplasm] + H2O [cytoplasm] → H+ [cytoplasm] + ADP [cytoplasm] + Phosphate [cytoplasm] + L-Cysteine [cytoplasm]. L-cysteine uptake via ABC system (periplasm) (EC 3.6.3.21), encoded by G_CUI92773__46__1 and G_CUJ30625__46__1 and G_CUJ30642__46__1.
- L-Cysteine [cytoplasm] → L-Cysteine [periplasm]. L-cysteine export via facilitated transport, encoded by G_CUJ37806__46__1 or G_CUI76370__46__1 or G_CUJ23407__46__1 or G_CUI88546__46__1 or G_CUI89043__46__1 or G_CUJ27178__46__1 or G_CUI78078__46__1 or G_CUI37528__46__1 or G_CUI98983__46__1 or G_CUI74121__46__1 or G_CUI75208__46__1 or G_CUI75208__46__1.
- Formate [cytoplasm] → Formate [periplasm]. Formate transport via diffusion (cytoplasm to periplasm), no gene assigned.
- H+ [periplasm] + Formate [periplasm] → H+ [cytoplasm] + Formate [cytoplasm]. Formate transport via proton symport (uptake only, periplasm), encoded by G_CUJ40111__46__1.
- ATP [cytoplasm] + H2O [cytoplasm] + L-Leucine [periplasm] → H+ [cytoplasm] + ADP [cytoplasm] + Phosphate [cytoplasm] + L-Leucine [cytoplasm]. L-leucine transport via ABC system (periplasm), encoded by (G_CUI65047__46__1 or G_CUI49339__46__1 or G_CUI49339__46__1 or G_CUI47878__46__1 or G_CUI34189__46__1 or G_CUJ35992__46__1 or G_CUI73594__46__1) and (G_CUI49321__46__1 or G_CUI47862__46__1 or G_CUI34209__46__1 or G_CUJ37030__46__1 or G_CUJ35977__46__1 or G_CUI73576__46__1) and (G_CUI49301__46__1 or G_CUI34223__46__1 or G_CUJ35961__46__1) and (G_CUI49283__46__1 or G_CUI34240__46__1 or G_CUJ35944__46__1) and (G_CUI49266__46__1 or G_CUI49041__46__1).
- H+ [periplasm] + L-Leucine [cytoplasm] → H+ [cytoplasm] + L-Leucine [periplasm]. L-leucine transport out via proton antiport (periplasm), encoded by G_CUI98983__46__1.
- ATP [cytoplasm] + L-Methionine [periplasm] + H2O [cytoplasm] → H+ [cytoplasm] + ADP [cytoplasm] + L-Methionine [cytoplasm] + Phosphate [cytoplasm]. L-methionine transport via ABC system (periplasm), encoded by ((G_CUJ42171__46__1 or G_CUJ42035__46__1 or G_CUJ12983__46__1 or G_CUI49721__46__1 or G_CUI37056__46__1 or G_CUI73964__46__1 or G_CUI76046__46__1) and (G_CUJ42067__46__1 or G_CUJ12949__46__1 or G_CUJ12949__46__1)) or G_CUJ42052__46__1 or G_CUJ12966__46__1 or G_CUI37027__46__1.
- H+ [periplasm] + L-Methionine [cytoplasm] → H+ [cytoplasm] + L-Methionine [periplasm]. L-methionine tranport out via proton antiport (periplasm), encoded by G_CUI98983__46__1.
- Sodium [periplasm] + L-Serine [periplasm] → L-Serine [cytoplasm] + Sodium [cytoplasm]. L-serine via sodium symport (periplasm), no gene assigned.
- L-Serine [cytoplasm] → L-Serine [periplasm]. L-serine export via facilitated transport, encoded by G_CUJ37806__46__1.
- H+ [periplasm] + L-Serine [periplasm] → H+ [cytoplasm] + L-Serine [cytoplasm]. L-serine reversible transport via proton symport (periplasm), no gene assigned.
- ATP [cytoplasm] + H2O [cytoplasm] + Glycine betaine [periplasm] → H+ [cytoplasm] + Glycine betaine [cytoplasm] + ADP [cytoplasm] + Phosphate [cytoplasm]. Glycine betaine transport via ABC system (periplasm), encoded by G_CUJ37169__46__1.
- Glycine betaine [cytoplasm] + H+ [periplasm] → H+ [cytoplasm] + Glycine betaine [periplasm]. Glycine betaine transport via proton antiport (periplasm), encoded by G_CUJ37169__46__1.
- H+ [periplasm] + Glycine betaine [periplasm] → H+ [cytoplasm] + Glycine betaine [cytoplasm]. Glycine betaine transport via proton symport (periplasm), encoded by G_CUI87632__46__1.
- ATP [cytoplasm] + H2O [cytoplasm] + L-Lysine [periplasm] → H+ [cytoplasm] + ADP [cytoplasm] + Phosphate [cytoplasm] + L-Lysine [cytoplasm]. L-lysine transport via ABC system (periplasm) (EC 3.6.3.21), encoded by G_CUI33907__46__1 and G_CUJ30642__46__1 and G_CUJ30625__46__1.
- H+ [periplasm] + L-Lysine [cytoplasm] → H+ [cytoplasm] + L-Lysine [periplasm]. L-lysine transport out via proton antiport (cytoplasm to periplasm), encoded by G_CUI93810__46__1 or G_CUI76370__46__1 or G_CUJ23407__46__1 or G_CUI88546__46__1 or G_CUI89043__46__1 or G_CUJ27178__46__1 or G_CUI78078__46__1 or G_CUI37528__46__1 or G_CUI98983__46__1 or G_CUI74121__46__1 or G_CUI75208__46__1 or G_CUI75208__46__1.
- H+ [periplasm] + L-Lysine [periplasm] → H+ [cytoplasm] + L-Lysine [cytoplasm]. L-lysine transport in via proton symport (periplasm), encoded by G_CUI48307__46__1 or G_CUI56363__46__1.
- ATP [cytoplasm] + Spermidine [periplasm] + H2O [cytoplasm] → H+ [cytoplasm] + ADP [cytoplasm] + Phosphate [cytoplasm] + Spermidine [cytoplasm]. Spermidine transport via ABC system (periplasm) (EC 3.6.3.31), encoded by (G_CUI66945__46__1 and G_CUI67009__46__1 and G_CUI94247__46__1 and G_CUI66987__46__1) or G_CUI94231__46__1.
- H+ [periplasm] + Spermidine [cytoplasm] → H+ [cytoplasm] + Spermidine [periplasm]. Spermidine transport out via proton antiport (periplasm), encoded by G_CUJ08971__46__1.
- H+ [periplasm] + Uracil [periplasm] → H+ [cytoplasm] + Uracil [cytoplasm]. Uracil transport in via proton symport (periplasm), encoded by G_CUJ04946__46__1 or G_CUJ04946__46__1.
- Uracil [cytoplasm] → Uracil [periplasm]. Uracil export via facillitated diffusion (periplasm), no gene assigned.
- Reduced glutathione [cytoplasm] + ATP [cytoplasm] + H2O [cytoplasm] → H+ [cytoplasm] + ADP [cytoplasm] + Phosphate [cytoplasm] + Reduced glutathione [periplasm]. Glutathione export via ABC system (cytoplasm to periplasm), encoded by G_CUI75604__46__1 and (G_CUI75614__46__1 or G_CUI75614__46__1).
- ATP [cytoplasm] + H2O [cytoplasm] + Reduced glutathione [periplasm] → H+ [cytoplasm] + Reduced glutathione [cytoplasm] + ADP [cytoplasm] + Phosphate [cytoplasm]. Reduced glutathione via ABC system (periplasm), encoded by G_CUI84952__46__1 and G_CUI84967__46__1 and (G_CUI84999__46__1 or G_CUI84999__46__1 or G_CUI84999__46__1 or G_CUI83890__46__1) and G_CUI84985__46__1.
- H+ [periplasm] + Glycine [periplasm] → H+ [cytoplasm] + Glycine [cytoplasm]. Glycine transport in via proton symport (periplasm), encoded by G_CUI87632__46__1.
- Glycine [cytoplasm] ⇌ Glycine [periplasm]. Glycine transport via facillitated diffusion, encoded by G_CUI33168__46__1.